AGORA 1.03 Desulfovibrio desulfuricans subsp. desulfuricans DSM 642: Pyruvate metabolism
Organism: Desulfovibrio desulfuricans subsp. desulfuricans DSM 642
11 reactions and 18 genes.

- acetaldehyde + CoA + NAD+ <-> Acetyl-CoA + H+ + NADH in the cytosol. acetaldehyde dehydrogenase (acetylating) (EC 1.2.1.10), no gene assigned.
- Acetyl-CoA + Carboxybiotin-carboxyl-carrier protein -> Holocarboxylase (biotin covalent bound to Lys residue of apoC) + Malonyl-CoA in the cytosol. Acetyl-CoA:carbon-dioxide ligase (ADP-forming), encoded by g.207114.CDS.2029 and g.207114.CDS.2029.
- Acetyl-CoA + CO2 + Reduced ferredoxin <-> CoA + Oxidized ferredoxin + H+ + pyruvate in the cytosol. Pyruvate-flavodoxin oxidoreductase (EC 1.2.7.-), encoded by g.207114.CDS.2747.
- CoA + pyruvate -> Acetyl-CoA + Formate in the cytosol. pyruvate formate lyase (EC 2.3.1.54), encoded by (g.207114.CDS.1354 or g.207114.CDS.2381 or g.207114.CDS.1561) or (g.207114.CDS.1483 or g.207114.CDS.2012 or g.207114.CDS.1511).
- Acetyl-CoA + phosphate <-> Acetyl phosphate + CoA in the cytosol. phosphotransacetylase (EC 2.3.1.8), encoded by g.207114.CDS.2110 or g.207114.CDS.1993.
- acetate + ATP <-> Acetyl phosphate + ADP in the cytosol. acetate kinase (EC 2.7.2.1, 2.7.2.15), encoded by g.207114.CDS.2423.
- D-Glyceraldehyde + H+ + NADH <-> Glycerol + NAD+ in the cytosol. alcohol dehydrogenase (glycerol) (EC 1.1.1.21, 1.1.1.72), encoded by g.207114.CDS.2181 or g.207114.CDS.2309.
- butanol + NAD+ <-> Butanal + H+ + NADH in the cytosol. alcohol dehydrogenase (butanol) (EC 1.1.1, 1.1.1.-), encoded by g.207114.CDS.2806 and unknown gene.
- H2O + (R)-S-lactoylglutathionate(1-) -> Reduced glutathione + H+ + (R)-lactate in the cytosol. Hydroxyacylglutathione Hydrolase (EC 3.1.2.6), encoded by g.207114.CDS.337.
- H2O + (S)-lactaldehyde + NAD+ -> 2 H+ + (S)-lactate + NADH in the cytosol. Lactaldehyde Dehydrogenase (EC 1.2.1.22), encoded by g.207114.CDS.143 or g.207114.CDS.111.
- (S)-malate(2-) + NADP+ -> CO2 + NADPH + pyruvate in the cytosol. Malic Enzyme (NADP) (EC 1.1.1.40), encoded by g.207114.CDS.1495.

Genes: g.207114.CDS.2029, g.207114.CDS.2423, g.207114.CDS.2181, g.207114.CDS.2309, g.207114.CDS.2806, g.207114.CDS.337, g.207114.CDS.143, g.207114.CDS.111, g.207114.CDS.1495, g.207114.CDS.1354, g.207114.CDS.2381, g.207114.CDS.1561, g.207114.CDS.1483, g.207114.CDS.2012, g.207114.CDS.1511, g.207114.CDS.2747, g.207114.CDS.2110, g.207114.CDS.1993